Transport in Atopobium sp. UBA1382
Subsystem of 1946064.0 (lanl/friendlyNets), a genome-scale metabolic model of Atopobium sp. UBA1382. It holds 101 reactions and 113 genes.
The model file names no subsystems; reactions are grouped by the subsystem or pathway that their identifiers have in BiGG, VMH, KEGG or MetaCyc, so a group may be only a fragment of its pathway.

- Galactose [extracellular space] + H2O [cytosol] + ATP [cytosol] -> Galactose [cytosol] + ADP [cytosol] + Phosphate [cytosol] + H+ [cytosol]. D-galactose transport via ABC system, encoded by QUC04793.1 or QUC04794.1 or QUC04795.1.
- L-methionine R-oxide [extracellular space] + H2O [cytosol] + ATP [cytosol] -> L-methionine R-oxide [cytosol] + ADP [cytosol] + Phosphate [cytosol] + H+ [cytosol]. L-methionine R-oxide transport via ABC system, encoded by QUC04913.1 and QUC04788.1.
- Pb [cytosol] + H2O [cytosol] + ATP [cytosol] -> Pb [extracellular space] + ADP [cytosol] + Phosphate [cytosol] + H+ [cytosol]. Lead (Pb+2) ABC transporter, encoded by QUC02733.1 or QUC03939.1 or QUC03861.1 or QUC03664.1.
- L-alanylglycine [extracellular space] + H2O [cytosol] + ATP [cytosol] -> L-alanylglycine [cytosol] + ADP [cytosol] + Phosphate [cytosol] + H+ [cytosol]. oligopeptide-transporting ATPase (EC 3.6.3.23, 3.A.1.5.-), encoded by QUC02719.1 or QUC02525.1.
- ala-L-Thr-L [extracellular space] + H2O [cytosol] + ATP [cytosol] -> ala-L-Thr-L [cytosol] + ADP [cytosol] + Phosphate [cytosol] + H+ [cytosol]. Dipeptide transport via ABC system (ala-thr) (EC 3.A.1.5.-), encoded by QUC02719.1 or QUC02525.1.
- PPi [cytosol] + H+ [cytosol] -> PPi [extracellular space] + H+ [extracellular space]. phosphate ABC transporter permease protein, encoded by QUC04419.1 or QUC02769.1.
- ala-L-glu-L [extracellular space] + H2O [cytosol] + ATP [cytosol] -> ala-L-glu-L [cytosol] + ADP [cytosol] + Phosphate [cytosol] + H+ [cytosol]. Dipeptide transport via ABC system (ala-glu) (EC 3.A.1.5.-), encoded by QUC02719.1 or QUC02525.1.
- Salicin [extracellular space] + Phosphoenolpyruvate [cytosol] <-> Salicin-6P [cytosol] + Pyruvate [cytosol]. salicin transport via PEP:Pyr PTS, encoded by QUC04751.1 and QUC02874.1.
- GLUM [extracellular space] + Phosphoenolpyruvate [cytosol] <-> D-Glucosamine phosphate [cytosol] + Pyruvate [cytosol]. D-glucosamine transport via PEP:Pyr PTS, encoded by QUC04751.1.
- D-Fructose [extracellular space] + Phosphoenolpyruvate [cytosol] <-> D-fructose-1-phosphate [cytosol] + Pyruvate [cytosol]. D-fructose transport via PEP:Pyr PTS, encoded by QUC03907.1 or QUC04751.1 or QUC03907.1 or QUC03907.1.
- D-Mannitol [extracellular space] + Phosphoenolpyruvate [cytosol] <-> D-mannitol-1-phosphate [cytosol] + Pyruvate [cytosol]. mannitol transport via PEP:Pyr PTS, encoded by QUC04751.1 or QUC02987.1 or QUC03759.1 or QUC02987.1.
- Maltose [extracellular space] + Phosphoenolpyruvate [cytosol] <-> maltose-6-phosphate [cytosol] + Pyruvate [cytosol]. maltose transport via PEP:Pyr PTS, encoded by QUC04751.1 or QUC02500.1 or QUC04115.1 or QUC02500.1 or QUC04115.1.
- Sucrose [extracellular space] + Phosphoenolpyruvate [cytosol] <-> 6-Phosphosucrose [cytosol] + Pyruvate [cytosol]. sucrose transport via PEP:Pyr PTS, encoded by QUC04751.1 or QUC04635.1 or QUC04635.1 or QUC04635.1.
- Dulcose [extracellular space] + Phosphoenolpyruvate [cytosol] <-> Galactitol 1-phosphate [cytosol] + Pyruvate [cytosol]. Galactitol transport via PEP:Pyr PTS, encoded by ((QUC04401.1 or QUC03843.1 or QUC03400.1) and QUC04751.1) or QUC04295.1 or QUC04403.1 or QUC03842.1 or QUC03399.1 or QUC04298.1 or QUC03357.1 or QUC04402.1 or QUC03841.1 or QUC03254.1 or QUC03398.1.
- N-Acetyl-D-glucosamine [extracellular space] + Phosphoenolpyruvate [cytosol] <-> Pyruvate [cytosol] + N-Acetyl-D-glucosamine 6-phosphate [cytosol]. N-Acetyl-D-glucosamine transport via PEP:Pyr PTS, encoded by QUC04751.1.
- Ursin [extracellular space] + Phosphoenolpyruvate [cytosol] <-> Arbutin-6P [cytosol] + Pyruvate [cytosol]. arbutin transport via PEP:Pyr PTS, encoded by QUC04751.1 and QUC02874.1.
- Phosphoenolpyruvate [cytosol] + D-Fructose [extracellular space] <-> Pyruvate [cytosol] + D-fructose-6-phosphate [cytosol]. Fructose transport via PEP:Pyr PTS (f6p generating) (periplasm), encoded by QUC02508.1 or QUC04944.1 or QUC02507.1.
- Sorbitol [extracellular space] + Phosphoenolpyruvate [cytosol] <-> Sorbitol 6-phosphate [cytosol] + Pyruvate [cytosol]. D-sorbitol transport via PEP:Pyr PTS (periplasm), encoded by QUC03231.1 or QUC04751.1 or QUC03232.1 or QUC03231.1.
- D-Mannose [extracellular space] + Phosphoenolpyruvate [cytosol] <-> D-mannose-6-phosphate [cytosol] + Pyruvate [cytosol]. D-mannose transport via PEP:Pyr PTS, encoded by QUC02508.1 or QUC04950.1 or QUC03730.1 or QUC03808.1 or QUC04878.1 or QUC04574.1 or QUC04944.1 or QUC02507.1 or QUC04573.1 or QUC02576.1 or QUC03729.1 or QUC03807.1 or QUC04097.1 or QUC02577.1 or QUC04572.1 or QUC04572.1 or QUC04751.1.
- D-Glucose [extracellular space] + Phosphoenolpyruvate [cytosol] <-> Pyruvate [cytosol] + D-glucose-6-phosphate [cytosol]. D-glucose transport via PEP:Pyr PTS, encoded by QUC03643.1 or QUC03844.1 or QUC04751.1 or QUC02500.1 or QUC04115.1 or QUC02500.1 or QUC04115.1 or QUC02024.1.
- TRHL [extracellular space] + Phosphoenolpyruvate [cytosol] <-> Pyruvate [cytosol] + Trehalose 6-phosphate [cytosol]. trehalose transport via PEP:Pyr PTS, encoded by QUC04751.1 or QUC04622.1 or QUC04622.1.
- CELB [extracellular space] + Phosphoenolpyruvate [cytosol] <-> Pyruvate [cytosol] + cellobiose 6-phoshate [cytosol]. cellobiose transport via PEP:Pyr PTS, encoded by QUC03880.1 or QUC02037.1 or QUC03878.1 or ((QUC03536.1 or QUC03339.1) and QUC03535.1) or QUC03534.1 or QUC04921.1 or QUC03879.1.
- N-Acetylmuramate [extracellular space] + Phosphoenolpyruvate [cytosol] <-> Pyruvate [cytosol] + MurNAc 6-phosphate [cytosol]. N-acetylmuramate transport via PEP:Pyr PTS (periplasm), encoded by QUC03834.1 or QUC03834.1.
- Cd2+ [cytosol] + H2O [cytosol] + ATP [cytosol] -> Cd2+ [extracellular space] + ADP [cytosol] + Phosphate [cytosol] + H+ [cytosol]. Cadmium-translocating P-type ATPase (EC 3.6.3.3, 3.6.3.46, 3.A.3.-.-), encoded by QUC02733.1 or QUC03939.1 or QUC03861.1 or QUC03664.1.
- Cbl [extracellular space] + H2O [cytosol] + ATP [cytosol] -> Cbl [cytosol] + ADP [cytosol] + Phosphate [cytosol] + H+ [cytosol]. Cob(1)alamin transport via ABC system (periplasm) (EC 3.6.3.33), encoded by QUC04454.1.
- L-Glutamate [extracellular space] + Na+ [extracellular space] <-> Na+ [cytosol] + L-Glutamate [cytosol]. Na+/glutamate symport, encoded by QUC02913.1.
- L-Glutamate [extracellular space] + H+ [extracellular space] <-> L-Glutamate [cytosol] + H+ [cytosol]. GLUt2, encoded by QUC02913.1.
- L-Leucine [extracellular space] + H2O [cytosol] + ATP [cytosol] -> L-Leucine [cytosol] + ADP [cytosol] + Phosphate [cytosol] + H+ [cytosol]. nonpolar-amino-acid-transporting ATPase (EC 3.6.3.22), encoded by QUC04908.1 or QUC04691.1 or QUC04694.1 or QUC04692.1 or QUC04693.1.
- Cys-Gly [extracellular space] + H2O [cytosol] + ATP [cytosol] -> Cys-Gly [cytosol] + ADP [cytosol] + Phosphate [cytosol] + H+ [cytosol]. oligopeptide-transporting ATPase (EC 3.6.3.23, 3.A.1.5.-), encoded by QUC02717.1 or QUC02719.1 or QUC02525.1.
- Ni2+ [extracellular space] + H2O [cytosol] + ATP [cytosol] -> Ni2+ [cytosol] + ADP [cytosol] + Phosphate [cytosol] + H+ [cytosol]. nickel transport via ABC system (EC 3.6.3.24, 7.2.2.i), encoded by QUC02691.1 or QUC02692.1 or QUC04965.1.
- hexanesulfonate [extracellular space] + H2O [cytosol] + ATP [cytosol] -> hexanesulfonate [cytosol] + ADP [cytosol] + Phosphate [cytosol] + H+ [cytosol]. hexanesulfonate transport via ABC system, encoded by QUC04173.1 and (QUC04172.1 or QUC02833.1).
- K+ [extracellular space] + H+ [extracellular space] <-> K+ [cytosol] + H+ [cytosol]. potassium irreversible transport via proton symporter (EC 2.A.37.-.-), encoded by QUC02428.1.
- Gly-Met [extracellular space] + H2O [cytosol] + ATP [cytosol] -> Gly-Met [cytosol] + ADP [cytosol] + Phosphate [cytosol] + H+ [cytosol]. oligopeptide-transporting ATPase (EC 3.6.3.23, 3.A.1.5.-), encoded by QUC02719.1 or QUC02525.1.
- Phosphate [extracellular space] + H2O [cytosol] + ATP [cytosol] -> ADP [cytosol] + 2 Phosphate [cytosol] + H+ [cytosol]. phosphate-transporting ATPase (EC 3.6.3.27, 3.A.1.7.-, 7.3.2.1), encoded by QUC02236.1 or QUC03379.1 or QUC03082.1 or QUC04477.1 or QUC03086.1.
- L-Methionine [extracellular space] + H2O [cytosol] + ATP [cytosol] -> ADP [cytosol] + Phosphate [cytosol] + L-Methionine [cytosol] + H+ [cytosol]. nonpolar-amino-acid-transporting ATPase (EC 3.6.3.22), encoded by QUC04789.1 or QUC03041.1 or QUC03302.1 or (QUC04913.1 and QUC04788.1).
- Zn2+ [extracellular space] + H2O [cytosol] + ATP [cytosol] -> Zn2+ [cytosol] + ADP [cytosol] + Phosphate [cytosol] + H+ [cytosol]. zinc transport via ABC system (EC 3.A.1.15.-, 7.2.2.s), encoded by QUC04155.1 or QUC04153.1.
- ala-L-asp-L [extracellular space] + H2O [cytosol] + ATP [cytosol] -> ala-L-asp-L [cytosol] + ADP [cytosol] + Phosphate [cytosol] + H+ [cytosol]. oligopeptide-transporting ATPase (EC 3.6.3.23, 3.A.1.5.-), encoded by QUC02719.1 or QUC02525.1.
- ethanesulfonate [extracellular space] + H2O [cytosol] + ATP [cytosol] -> ethanesulfonate [cytosol] + ADP [cytosol] + Phosphate [cytosol] + H+ [cytosol]. ethanesulfonate transport via ABC system, encoded by QUC04173.1 and (QUC04172.1 or QUC02833.1).
- Taurine [extracellular space] + H2O [cytosol] + ATP [cytosol] -> Taurine [cytosol] + ADP [cytosol] + Phosphate [cytosol] + H+ [cytosol]. ATP phosphohydrolase (taurine-importing) (EC 3.6.3.36, 3.A.1.17.-), encoded by QUC04173.1 and (QUC04172.1 or QUC02833.1).
- Gly-Phe [extracellular space] + H2O [cytosol] + ATP [cytosol] -> ADP [cytosol] + Phosphate [cytosol] + H+ [cytosol] + Gly-Phe [cytosol]. Gly-Phe ABC transporters (EC 3.A.1.5.-), encoded by QUC02719.1 or QUC02525.1.
- Spermidine [extracellular space] + H2O [cytosol] + ATP [cytosol] -> Spermidine [cytosol] + ADP [cytosol] + Phosphate [cytosol] + H+ [cytosol]. spermidine transport via ABC system (EC 3.6.3.31), encoded by QUC02313.1.
- D-Methionine [extracellular space] + H2O [cytosol] + ATP [cytosol] -> D-Methionine [cytosol] + ADP [cytosol] + Phosphate [cytosol] + H+ [cytosol]. D-methionine transport via ABC system (EC 7.4.2.j), encoded by QUC04913.1 and QUC04788.1.
- Gly-Cys [extracellular space] + H2O [cytosol] + ATP [cytosol] -> ADP [cytosol] + Phosphate [cytosol] + H+ [cytosol] + Gly-Cys [cytosol]. Gly-Cys ABC transporters (EC 3.A.1.5.-), encoded by QUC02719.1 or QUC02525.1 or QUC02678.1 or QUC03703.1 or QUC02716.1 or QUC02678.1 or QUC03704.1 or QUC02715.1.
- Putrescine [extracellular space] + H2O [cytosol] + ATP [cytosol] -> Putrescine [cytosol] + ADP [cytosol] + Phosphate [cytosol] + H+ [cytosol]. putrescine transport via ABC system (EC 3.6.3.31), encoded by QUC02313.1.
- XAN [extracellular space] + H+ [extracellular space] <-> H+ [cytosol] + XAN [cytosol]. Xanthine ion-coupled transport (EC 2.A.40.-.-), encoded by QUC04145.1.
- Gly-Gln [extracellular space] + H2O [cytosol] + ATP [cytosol] -> ADP [cytosol] + Phosphate [cytosol] + H+ [cytosol] + Gly-Gln [cytosol]. oligopeptide-transporting ATPase (EC 3.6.3.23, 3.A.1.5.-), encoded by QUC02719.1 or QUC02525.1.
- Riboflavin [extracellular space] + H+ [extracellular space] <-> H+ [cytosol] + Riboflavin [cytosol]. riboflavin transport in via proton symport, encoded by QUC02928.1.
- Fe2+ [cytosol] <-> Fe2+ [extracellular space]. iron (II) transport via diffusion (extracellular to periplasm), encoded by QUC02745.1 or QUC04893.1.
- H2O [cytosol] + ATP [cytosol] + Maltose [extracellular space] -> ADP [cytosol] + Phosphate [cytosol] + H+ [cytosol] + Maltose [cytosol]. Maltose-ABC transport (EC 3.6.3.18, 3.6.3.19, 3.A.1.1.-), encoded by QUC02154.1 or QUC02155.1.
- Isethionate [extracellular space] + H2O [cytosol] + ATP [cytosol] -> Isethionate [cytosol] + ADP [cytosol] + Phosphate [cytosol] + H+ [cytosol]. Isethionate transport via ABC system, encoded by QUC04173.1 and (QUC04172.1 or QUC02833.1).
- butanesulfonate [extracellular space] + H2O [cytosol] + ATP [cytosol] -> butanesulfonate [cytosol] + ADP [cytosol] + Phosphate [cytosol] + H+ [cytosol]. butanesulfonate transport via ABC system, encoded by QUC04173.1 and (QUC04172.1 or QUC02833.1).
- Phosphate [cytosol] + H+ [cytosol] -> Phosphate [extracellular space] + H+ [extracellular space]. Inorganic phosphate transporter (EC 2.A.20.-.-), encoded by QUC04419.1 or QUC02769.1.
- L-Tryptophan [extracellular space] + H+ [extracellular space] <-> L-Tryptophan [cytosol] + H+ [cytosol]. L-tryptophan transport in via proton symport (EC 2.A.3.1.-), encoded by QUC02778.1.
- Gly-Tyr [extracellular space] + H2O [cytosol] + ATP [cytosol] -> ADP [cytosol] + Phosphate [cytosol] + H+ [cytosol] + Gly-Tyr [cytosol]. Gly-Try ABC transporters (EC 3.A.1.5.-), encoded by QUC02719.1 or QUC02525.1.
- fe3 [extracellular space] + H2O [cytosol] + ATP [cytosol] -> fe3 [cytosol] + ADP [cytosol] + Phosphate [cytosol] + H+ [cytosol]. ATP phosphohydrolase (ferric-ion-transporting) (EC 3.6.3.30, 7.2.2.e), encoded by QUC04427.1 or QUC04452.1.
- H+ [cytosol] + Na+ [extracellular space] <-> H+ [extracellular space] + Na+ [cytosol]. Proton sodium antiport, encoded by QUC04867.1.
- Mn2+ [extracellular space] + H+ [extracellular space] -> Mn2+ [cytosol] + H+ [cytosol]. manganese transport in via proton symport (EC 2.A.55.-.-), encoded by QUC02777.1.
- L-Methionine S-oxide [extracellular space] + H2O [cytosol] + ATP [cytosol] -> L-Methionine S-oxide [cytosol] + ADP [cytosol] + Phosphate [cytosol] + H+ [cytosol]. L-methionine S-oxide transport via ABC system, encoded by QUC04913.1 and QUC04788.1.
- Hg2+ [cytosol] + H2O [cytosol] + ATP [cytosol] -> Hg2+ [extracellular space] + ADP [cytosol] + Phosphate [cytosol] + H+ [cytosol]. Mercury (Hg+2) ABC transporter (periplasm), encoded by QUC02733.1 or QUC03939.1 or QUC03861.1 or QUC03664.1.
- Ala-Leu [extracellular space] + H2O [cytosol] + ATP [cytosol] -> ADP [cytosol] + Phosphate [cytosol] + H+ [cytosol] + Ala-Leu [cytosol]. oligopeptide-transporting ATPase (EC 3.6.3.23, 3.A.1.5.-), encoded by QUC02719.1 or QUC02525.1.
- L-Cysteate [extracellular space] + H2O [cytosol] + ATP [cytosol] -> L-Cysteate [cytosol] + ADP [cytosol] + Phosphate [cytosol] + H+ [cytosol]. cysteate transport via ABC system, encoded by QUC04173.1 and (QUC04172.1 or QUC02833.1).
- gly-asp-L [extracellular space] + H2O [cytosol] + ATP [cytosol] -> ADP [cytosol] + Phosphate [cytosol] + H+ [cytosol] + gly-asp-L [cytosol]. oligopeptide-transporting ATPase (EC 3.6.3.23), encoded by QUC02719.1 or QUC02525.1.
- MOPS [extracellular space] + H2O [cytosol] + ATP [cytosol] -> MOPS [cytosol] + ADP [cytosol] + Phosphate [cytosol] + H+ [cytosol]. MOPS transport via ABC system, encoded by QUC04173.1 and (QUC04172.1 or QUC02833.1).
- Sulfoacetate [extracellular space] + H2O [cytosol] + ATP [cytosol] -> Sulfoacetate [cytosol] + ADP [cytosol] + Phosphate [cytosol] + H+ [cytosol]. sulfoacetate transport via ABC system, encoded by QUC04173.1 and (QUC04172.1 or QUC02833.1).
- gly-pro-L [extracellular space] + H2O [cytosol] + ATP [cytosol] -> ADP [cytosol] + Phosphate [cytosol] + H+ [cytosol] + gly-pro-L [cytosol]. Dipeptide transport via ABC system (gly-pro-L) (EC 3.A.1.5.-), encoded by QUC02719.1 or QUC02525.1.
- L-Fucose [extracellular space] + H+ [extracellular space] <-> L-Fucose [cytosol] + H+ [cytosol]. L-fucose transport via proton symport, encoded by QUC04272.1.
- Gly-Leu [extracellular space] + H2O [cytosol] + ATP [cytosol] -> ADP [cytosol] + Phosphate [cytosol] + H+ [cytosol] + Gly-Leu [cytosol]. Gly-Leu ABC transporters (EC 3.A.1.5.-), encoded by QUC02719.1 or QUC02525.1.
- L-Isoleucine [extracellular space] + H2O [cytosol] + ATP [cytosol] -> ADP [cytosol] + Phosphate [cytosol] + H+ [cytosol] + L-Isoleucine [cytosol]. nonpolar-amino-acid-transporting ATPase (EC 3.6.3.22), encoded by QUC04908.1 or QUC04691.1 or QUC04694.1 or QUC04692.1 or QUC04693.1.
- BIOT [extracellular space] + H2O [cytosol] + ATP [cytosol] -> ADP [cytosol] + Phosphate [cytosol] + H+ [cytosol] + BIOT [cytosol]. Biotin ABC transporter, encoded by QUC03323.1.
- Vitamin B12 [extracellular space] + H2O [cytosol] + ATP [cytosol] -> Vitamin B12 [cytosol] + ADP [cytosol] + Phosphate [cytosol] + H+ [cytosol]. Vitamin ABC transport, encoded by QUC04454.1.
- gly-glu-L [extracellular space] + H2O [cytosol] + ATP [cytosol] -> ADP [cytosol] + Phosphate [cytosol] + H+ [cytosol] + gly-glu-L [cytosol]. Dipeptide transport via ABC system (gly-glu), encoded by QUC02719.1 or QUC02525.1.
- methanesulfonate [extracellular space] + H2O [cytosol] + ATP [cytosol] -> methanesulfonate [cytosol] + ADP [cytosol] + Phosphate [cytosol] + H+ [cytosol]. methanesulfonate transport via ABC system, encoded by QUC04173.1 and (QUC04172.1 or QUC02833.1).
- Ala-Gln [extracellular space] + H2O [cytosol] + ATP [cytosol] -> ADP [cytosol] + Phosphate [cytosol] + H+ [cytosol] + Ala-Gln [cytosol]. oligopeptide-transporting ATPase (EC 3.6.3.23, 3.A.1.5.-), encoded by QUC02719.1 or QUC02525.1.
- L-Glutamine [extracellular space] + H2O [cytosol] + ATP [cytosol] -> ADP [cytosol] + Phosphate [cytosol] + L-Glutamine [cytosol] + H+ [cytosol]. ATP phosphohydrolase (polar-amino-acid-importing) (EC 3.6.3.21, 7.4.2.1), encoded by QUC04196.1.
- met-L-ala-L [extracellular space] + H2O [cytosol] + ATP [cytosol] -> ADP [cytosol] + Phosphate [cytosol] + H+ [cytosol] + met-L-ala-L [cytosol]. Dipeptide transport via ABC system (met-ala) (EC 3.A.1.5.-), encoded by QUC02719.1 or QUC02525.1.
- L-Valine [extracellular space] + H2O [cytosol] + ATP [cytosol] -> ADP [cytosol] + Phosphate [cytosol] + H+ [cytosol] + L-Valine [cytosol]. nonpolar-amino-acid-transporting ATPase (EC 3.6.3.22), encoded by QUC04908.1 or QUC04691.1 or QUC04694.1 or QUC04692.1 or QUC04693.1.
- gly-asn-L [extracellular space] + H2O [cytosol] + ATP [cytosol] -> gly-asn-L [cytosol] + ADP [cytosol] + Phosphate [cytosol] + H+ [cytosol]. Dipeptide transport via ABC system (gly-asn) (EC 3.A.1.5.-), encoded by QUC02719.1 or QUC02525.1.
- Ala-His [extracellular space] + H2O [cytosol] + ATP [cytosol] -> ADP [cytosol] + Phosphate [cytosol] + H+ [cytosol] + Ala-His [cytosol]. oligopeptide-transporting ATPase (EC 3.6.3.23, 3.A.1.5.-), encoded by QUC02719.1 or QUC02525.1.
- Thiamin [extracellular space] + H2O [cytosol] + ATP [cytosol] -> ADP [cytosol] + Phosphate [cytosol] + H+ [cytosol] + Thiamin [cytosol]. thiamine transport via ABC system (EC 7.6.2.p), encoded by QUC04526.1 or QUC04525.1.
- Calomide [extracellular space] + H2O [cytosol] + ATP [cytosol] -> Calomide [cytosol] + ADP [cytosol] + Phosphate [cytosol] + H+ [cytosol]. Adenosylcobalamin transport via ABC system (periplasm) (EC 3.6.3.33), encoded by QUC04454.1.
- Ala-Ala [extracellular space] + H2O [cytosol] + ATP [cytosol] -> ADP [cytosol] + Phosphate [cytosol] + H+ [cytosol] + Ala-Ala [cytosol]. D-alanyl-D-alanine (DalaDala) transport via ABC system (periplasm) (EC 3.6.3.23), encoded by QUC02717.1 or QUC02719.1.
- 2 Cl- [extracellular space] + H+ [cytosol] <-> 2 Cl- [cytosol] + H+ [extracellular space]. Chloride/proton antiport, encoded by QUC02142.1.
- H2O [cytosol] -> H2O [extracellular space]. H2Ot5, no gene assigned.
- Mg [extracellular space] + H2O [cytosol] + ATP [cytosol] -> Mg [cytosol] + ADP [cytosol] + Phosphate [cytosol] + H+ [cytosol]. Mg2+-importing ATPase (EC 3.6.3.2, 7.2.2.m), no gene assigned.
- O2 [extracellular space] <-> O2 [cytosol]. O2 transport via diffusion, no gene assigned.
- CO2 [extracellular space] <-> CO2 [cytosol]. CO2 transporter via diffusion, no gene assigned.
- CoA [extracellular space] -> CoA [cytosol]. CoA transporter, no gene assigned.
- Ca2+ [extracellular space] + H+ [cytosol] -> Ca2+ [cytosol] + H+ [extracellular space]. calcium transport in/out via proton antiporter (EC 2.A.19.-.-), no gene assigned.
- 7-8-Diaminononanoate [cytosol] + H+ [cytosol] -> H+ [extracellular space] + 7-8-Diaminononanoate [extracellular space]. Transport of 7,8-diaminononanoate, extracellular, no gene assigned.
- H+ [extracellular space] + Deoxyadenosine [extracellular space] -> H+ [cytosol] + Deoxyadenosine [cytosol]. Transport of deoxyadenosine, extracellular, no gene assigned.
- H2O [cytosol] + ATP [cytosol] + Heme [extracellular space] -> ADP [cytosol] + Phosphate [cytosol] + Heme [cytosol] + H+ [cytosol]. Heme transport via ABC system, no gene assigned.
- NADP [extracellular space] -> NADP [cytosol]. NADP transporter, no gene assigned.
- Co2+ [extracellular space] -> Co2+ [cytosol]. cobalt (Co+2) transport via diffusion (extracellular to periplasm), no gene assigned.
- H+ [extracellular space] + 8-Amino-7-oxononanoate [extracellular space] -> H+ [cytosol] + 8-Amino-7-oxononanoate [cytosol]. Transport of 8-amino-7-oxononanoate, extracellular, no gene assigned.
- H+ [extracellular space] + Folate [extracellular space] -> H+ [cytosol] + Folate [cytosol]. folate transport via proton simport, no gene assigned.
- 1,2-Diacyl-sn-glycerol dioctadecanoyl [extracellular space] -> 1,2-Diacyl-sn-glycerol dioctadecanoyl [cytosol]. 1,2 diacylglycerol transport via flipping (periplasm to cytoplasm, n-C18:0), no gene assigned.
- H2O [cytosol] + ATP [cytosol] + GSH [extracellular space] -> ADP [cytosol] + Phosphate [cytosol] + GSH [cytosol] + H+ [cytosol]. Reduced glutathione via ABC system (periplasm) (EC 7.4.2.i), no gene assigned.
- 2 H+ [cytosol] + Mg [extracellular space] -> 2 H+ [extracellular space] + Mg [cytosol]. magnesium (Mg+2) transport in/out via proton antiport (periplasm), no gene assigned.
- H+ [cytosol] + fe3 [extracellular space] -> H+ [extracellular space] + fe3 [cytosol]. TRANS-RXNBWI-115525, no gene assigned.
- Cu2+ [extracellular space] + H2O [cytosol] + ATP [cytosol] -> Cu2+ [cytosol] + ADP [cytosol] + Phosphate [cytosol] + H+ [cytosol]. Copper transport via ABC system, encoded by QUC02733.1 or QUC03939.1 or QUC03861.1 or QUC03664.1.
- H2O [cytosol] + ATP [cytosol] + Cu2+ [cytosol] -> ADP [cytosol] + Phosphate [cytosol] + Cu2+ [extracellular space] + H+ [cytosol]. Copper-transporting ATPase (EC 3.6.3.-, 3.6.3.4, 3.A.3.-.-), encoded by QUC02733.1 or QUC03939.1 or QUC03861.1 or QUC03664.1.

Genes: QUC04793.1, QUC04794.1, QUC04795.1, QUC04913.1, QUC04788.1, QUC02733.1, QUC03939.1, QUC03861.1, QUC03664.1, QUC02719.1, QUC02525.1, QUC04419.1, QUC02769.1, QUC04751.1, QUC02874.1, QUC04454.1, QUC03907.1, QUC02913.1, QUC04908.1, QUC04691.1, QUC04694.1, QUC04692.1, QUC04693.1, QUC02987.1, QUC03759.1, QUC02717.1, QUC02691.1, QUC02692.1, QUC04965.1, QUC04173.1, QUC04172.1, QUC02833.1, QUC02500.1, QUC04115.1, QUC02428.1, QUC02236.1, QUC03379.1, QUC03082.1, QUC04477.1, QUC03086.1, QUC04789.1, QUC03041.1, QUC03302.1, QUC04155.1, QUC04153.1, QUC04635.1, QUC04401.1, QUC03843.1, QUC03400.1, QUC04295.1, QUC04403.1, QUC03842.1, QUC03399.1, QUC04298.1, QUC03357.1, QUC04402.1, QUC03841.1, QUC03254.1, QUC03398.1, QUC02313.1, QUC02678.1, QUC03703.1, QUC02716.1, QUC03704.1, QUC02715.1, QUC04145.1, QUC02508.1, QUC04944.1, QUC02507.1, QUC02928.1, QUC03231.1, QUC03232.1, QUC04950.1, QUC03730.1, QUC03808.1, QUC04878.1, QUC04574.1, QUC04573.1, QUC02576.1, QUC03729.1, QUC03807.1, QUC04097.1, QUC02577.1, QUC04572.1, QUC02745.1, QUC04893.1, QUC02154.1, QUC02155.1, QUC02778.1, QUC04427.1, QUC04452.1, QUC04867.1, QUC02777.1, QUC03643.1, QUC03844.1, QUC02024.1, QUC04622.1, QUC04272.1, QUC03323.1, QUC04196.1, QUC04526.1, QUC04525.1, QUC03880.1, QUC02037.1, QUC03878.1, QUC03536.1, QUC03339.1, QUC03535.1, QUC03534.1, QUC04921.1, QUC03879.1, QUC03834.1, QUC02142.1